37326.9 (emmamglass/ProbioticsAndWomensHealth): Steroid degradation
Organism: Nocardia brasiliensis
9 reactions and 29 genes.
The model file names no subsystems; reactions are grouped by the subsystem or pathway that their identifiers have in BiGG, VMH, KEGG or MetaCyc, so a group may be only a fragment of its pathway.
The model names genes by KEGG entries, such as nbr:O3I_006885. These are probably homologs, not this organism's own genes.

- 1,4-Androstadiene-3,17-dione + NADH + O2 + H+ => 9alpha-Hydroxyandrosta-1,4-diene-3,17-dione + H2O + NAD in the cytosol. Androsta-1,4-Diene-3,17-Dione,Nadh:Oxygen Oxidoreductase (9Alpha-Hydroxylating) (EC 1.14.13.142), encoded by nbr:O3I_006885 or nbr:O3I_038125 or nbr:O3I_002680 or noz:DMB37_40335.
- 3-HSA + O2 + FMNH2 => 3,4-Dihydroxy-9,10-secoandrosta-1,3,5(10)-triene-9,17-dione + H2O + FMN in the cytosol. 3-Hydroxy-9,10-Secoandrosta-1,3,5(10)-Triene-9,17-Dione,Fmnh2:Oxygen Oxidoreductase (EC 1.14.14.12), encoded by stri:C7M71_004410 or ssyi:EKG83_18725 or msao:MYCSP_01360 or nbr:O3I_002675 or aab:A4R43_16030 or nbr:O3I_016840 or nbr:O3I_002660 or actw:F7P10_09715.
- 3,4-Dihydroxy-9,10-secoandrosta-1,3,5(10)-triene-9,17-dione + O2 => 3-Hydroxy-5,9,17-trioxo-4,5:9,10-disecoandrosta-1(10),2-dien-4-oate + H+ in the cytosol. 3,4-Dihydroxy-9,10-Secoandrosta-1,3,5(10)-Triene-9,17-Dione:Oxygen 4,5-Oxidoreductase (Decyclizing) (EC 1.13.11.25), encoded by nbr:O3I_002665.
- 3-Hydroxy-5,9,17-trioxo-4,5:9,10-disecoandrosta-1(10),2-dien-4-oate + H2O => 3-[(3aS,4S,7aS)-7a-methyl-1,5-dioxo-octahydro-1H-inden-4-yl]propanoate + (2Z,4Z)-2-hydroxyhexa-2,4-dienoate + H+ in the cytosol. 4,5:9,10-Diseco-3-Hydroxy-5,9,17-Trioxoandrosta-1(10),2-Diene-4-Oate Hydrolase ( (2Z,4Z)-2-Hydroxyhexa-2,4-Dienoate-Forming) (EC 3.7.1.17), encoded by bmec:WJ16_26770 or nbr:O3I_002670.
- Cholesterol + O2 => Cholestenone + H2O2 in the cytosol. Cholesterol:oxygen oxidoreductase (EC 1.1.3.6), encoded by nbr:O3I_017885 or noz:DMB37_04060 or nbr:O3I_020300 or nbr:O3I_001555.
- NAD + Cholesterol <=> NADH + H+ + Cholestenone in the cytosol. Cholesterol:Nad+ 3-Oxidoreductase (EC 1.1.1.145, 5.3.3.1), encoded by mkn:MKAN_07985 or mhas:MHAS_03213 or mthn:4412656_03537.
- Epiandrosterone + NAD <=> Androstanedione + NADH + H+ in the cytosol. epiandrosterone:NAD+ oxidoreductase (EC 1.1.1.51), encoded by metp:C1M51_13620.
- NAD + DHA <=> NADH + H+ + 5-Androstene-3,17-dione in the cytosol. Dehydroepiandrosterone:Nad+ Oxidoreductase (EC 1.1.1.145, 1.1.1.51), encoded by metp:C1M51_13620.
- 5-Androstene-3,17-dione <=> Androstenedione in the cytosol. 5-androstene-3,17-dione delta5-delta4-isomerase (EC 5.3.3.1), encoded by msg:MSMEI_6613 or hja:BST95_12875 or nbr:O3I_008870 or nbr:O3I_037425 or ntd:EGO55_02335 or nbr:O3I_002875.

Genes: nbr:O3I_006885, nbr:O3I_038125, nbr:O3I_002680, noz:DMB37_40335, stri:C7M71_004410, ssyi:EKG83_18725, msao:MYCSP_01360, nbr:O3I_002675, aab:A4R43_16030, nbr:O3I_016840, nbr:O3I_002660, actw:F7P10_09715, msg:MSMEI_6613, hja:BST95_12875, nbr:O3I_008870, nbr:O3I_037425, ntd:EGO55_02335, nbr:O3I_002875, nbr:O3I_017885, noz:DMB37_04060, nbr:O3I_020300, nbr:O3I_001555, metp:C1M51_13620, bmec:WJ16_26770, nbr:O3I_002670, mkn:MKAN_07985, mhas:MHAS_03213, mthn:4412656_03537, nbr:O3I_002665